Cardiolipin Biosynthesis CL(a-13:0/a-15:0/18:2(9Z,11Z)/i-12:0)[rac] (PW574094)

Organism: Bos taurus
Category: Metabolic
Propagated by homology from PW365300

Summary:
Cardiolipin (CL) is an important component of the inner mitochondrial membrane where it constitutes about 20% of the total lipid composition. It is essential for the optimal function of numerous enzymes that are involved in mitochondrial energy metabolism (Wikipedia). Cardiolipin biosynthesis occurs mainly in the mitochondria, but there also exists an alternative synthesis route for CDP-diacylglycerol that takes place in the endoplasmic reticulum. This second route may supplement this pathway. All membrane-localized enzymes are coloured dark green in the image. First, dihydroxyacetone phosphate (or glycerone phosphate) from glycolysis is used by the cytosolic enzyme glycerol-3-phosphate dehydrogenase [NAD(+)] to synthesize sn-glycerol 3-phosphate. Second, the mitochondrial outer membrane enzyme glycerol-3-phosphate acyltransferase esterifies an acyl-group to the sn-1 position of sn-glycerol 3-phosphate to form 1-acyl-sn-glycerol 3-phosphate (lysophosphatidic acid or LPA). Third, the enzyme 1-acyl-sn-glycerol-3-phosphate acyltransferase converts LPA into phosphatidic acid (PA or 1,2-diacyl-sn-glycerol 3-phosphate) by esterifying an acyl-group to the sn-2 position of the glycerol backbone. PA is then transferred to the inner mitochondrial membrane to continue cardiolipin synthesis. Fourth, magnesium-dependent phosphatidate cytidylyltransferase catalyzes the conversion of PA into CDP-diacylglycerol. Fifth, CDP-diacylglycerol--glycerol-3-phosphate 3-phosphatidyltransferase synthesizes phosphatidylglycerophosphate (PGP). Sixth, phosphatidylglycerophosphatase and protein-tyrosine phosphatase dephosphorylates PGP to form phosphatidylglycerol (PG). Last, cardiolipin synthase catalyzes the synthesis of cardiolipin by transferring a phosphatidyl group from a second CDP-diacylglycerol to PG. It requires a divalent metal cation cofactor.

Reactions among these elements:
1. Dihydroxyacetone phosphate + NADH => Glycerol 3-phosphate + NAD; enzyme: Glycerol-3-phosphate dehydrogenase [NAD(+)], cytoplasmic (GPD1)
2. Anteisotridecanoyl-CoA + Glycerol 3-phosphate => Coenzyme A + LysoPA(a-13:0/0:0); enzyme: Glycerol-3-phosphate acyltransferase
3. LysoPA(a-13:0/0:0) + Anteisopentadecanoyl-CoA => PA(a-13:0/a-15:0) + Coenzyme A; enzyme: 1-Acyl-sn-glycerol-3-phosphate acyltransferase epsilon
4. Cytidine triphosphate + PA(a-13:0/a-15:0) => Pyrophosphate + CDP-DG(a-13:0/a-15:0); enzyme: Phosphatidate cytidylyltransferase 2
5. CDP-DG(a-13:0/a-15:0) + Glycerol 3-phosphate => PGP(a-13:0/a-15:0) + Cytidine monophosphate; enzyme: CDP-diacylglycerol--glycerol-3-phosphate 3-phosphatidyltransferase, mitochondrial

Proteins:
Glycerol-3-phosphate dehydrogenase [NAD(+)], cytoplasmic (GPD1, Q5EA88); Glycerol-3-phosphate dehydrogenase [NAD(+)], cytoplasmic (GPD1, Q2HJE6); Phosphatidate cytidylyltransferase 2 (CDS2, A0JNC1); CDP-diacylglycerol--glycerol-3-phosphate 3-phosphatidyltransferase, mitochondrial (PGS1, Q2KJ28); Glycerol-3-phosphate acyltransferase; 1-Acyl-sn-glycerol-3-phosphate acyltransferase epsilon; Phosphatidylglycerophosphatase and protein-tyrosine phosphatase 1; Cardiolipin synthase

Genes in the diagram:
GPAM, AGPAT4, PTPMT1, CRLS1

Metabolites:
Anteisopentadecanoyl-CoA; Anteisotridecanoyl-CoA; CDP-DG(18:2(9Z,11Z)/i-12:0); CDP-DG(a-13:0/a-15:0); Coenzyme A; Cytidine monophosphate; Cytidine triphosphate; Dihydroxyacetone phosphate; Glycerol 3-phosphate; Hydrogen Ion; LysoPA(a-13:0/0:0); NAD; NADH; PA(a-13:0/a-15:0); PG(16:0/16:0); PGP(a-13:0/a-15:0); Phosphate; Pyrophosphate; Water